Fatty acid metabolism - Psychrobacter sp. KFRI-CH2-11
KEGG pathway psyk01212
Organism: Psychrobacter sp. KFRI-CH2-11 (Prokaryotes > Bacteria > other Gammaproteobacteria > Psychrobacter)
The steps and any description are KEGG's general ones. This genome's genes are matched to them by orthology.
Class: Pathway map

[Fatty acid biosynthesis, elongation (module M00083, complete in this genome)]
Step 1: Acetyl-[acyl-carrier protein] + Malonyl-[acyl-carrier protein] => Acetoacetyl-[acp]. Acetyl-[acyl-carrier protein] + Malonyl-[acyl-carrier protein] <=> Acetoacetyl-[acp] + CO2 + Acyl-carrier protein (R04355, EC 2.3.1.179, 2.3.1.41). Catalysed by 3-oxoacyl-[acyl-carrier-protein] synthase I: AADH33_01575; 3-oxoacyl-[acyl-carrier-protein] synthase II: fabF (AADH33_01165).
Step 2: Acetoacetyl-[acp] => (3R)-3-Hydroxybutanoyl-[acyl-carrier protein]. (3R)-3-Hydroxybutanoyl-[acyl-carrier protein] + NADP+ <=> Acetoacetyl-[acp] + NADPH + H+ (R04533, EC 1.1.1.100). Catalysed by 3-oxoacyl-[acyl-carrier protein] reductase: AADH33_05525, fabG (AADH33_10030).
Step 3: (3R)-3-Hydroxybutanoyl-[acyl-carrier protein] => But-2-enoyl-[acyl-carrier protein]. (3R)-3-Hydroxybutanoyl-[acyl-carrier protein] <=> But-2-enoyl-[acyl-carrier protein] + H2O (R04428, EC 4.2.1.59). Catalysed by 3-hydroxyacyl-[acyl-carrier-protein] dehydratase: fabZ (AADH33_09115).
Step 4: But-2-enoyl-[acyl-carrier protein] => Butyryl-[acp]. Butyryl-[acp] + NAD+ <=> But-2-enoyl-[acyl-carrier protein] + NADH + H+ (R04429, EC 1.3.1.9). Catalysed by enoyl-[acyl-carrier protein] reductase I: AADH33_07165. Alternatively: Butyryl-[acp] + NADP+ <=> But-2-enoyl-[acyl-carrier protein] + NADPH + H+ (R04430, EC 1.3.1.10). Catalysed by enoyl-[acyl-carrier protein] reductase I: AADH33_07165.
Step 5: Butyryl-[acp] + Malonyl-[acyl-carrier protein] => 3-Oxohexanoyl-[acp]. Butyryl-[acp] + Malonyl-[acyl-carrier protein] <=> 3-Oxohexanoyl-[acp] + CO2 + Acyl-carrier protein (R04952, EC 2.3.1.179, 2.3.1.41). Catalysed by 3-oxoacyl-[acyl-carrier-protein] synthase I: AADH33_01575; 3-oxoacyl-[acyl-carrier-protein] synthase II: fabF.
Step 6: 3-Oxohexanoyl-[acp] => (3R)-3-Hydroxyhexanoyl-[acyl-carrier protein]. (3R)-3-Hydroxyhexanoyl-[acyl-carrier protein] + NADP+ <=> 3-Oxohexanoyl-[acp] + NADPH + H+ (R04953, EC 1.1.1.100). Catalysed by 3-oxoacyl-[acyl-carrier protein] reductase: AADH33_05525, fabG.
Step 7: (3R)-3-Hydroxyhexanoyl-[acyl-carrier protein] => trans-Hex-2-enoyl-[acp]. (3R)-3-Hydroxyhexanoyl-[acyl-carrier protein] <=> trans-Hex-2-enoyl-[acp] + H2O (R04954, EC 4.2.1.59). Catalysed by 3-hydroxyacyl-[acyl-carrier-protein] dehydratase: fabZ.
Step 8: trans-Hex-2-enoyl-[acp] => Hexanoyl-[acp]. Hexanoyl-[acp] + NAD+ <=> trans-Hex-2-enoyl-[acp] + NADH + H+ (R04955, EC 1.3.1.9). Catalysed by enoyl-[acyl-carrier protein] reductase I: AADH33_07165. Alternatively: Hexanoyl-[acp] + NADP+ <=> trans-Hex-2-enoyl-[acp] + NADPH + H+ (R04956, EC 1.3.1.10). Catalysed by enoyl-[acyl-carrier protein] reductase I: AADH33_07165.
Step 9: Hexanoyl-[acp] + Malonyl-[acyl-carrier protein] => 3-Oxooctanoyl-[acp]. Hexanoyl-[acp] + Malonyl-[acyl-carrier protein] <=> 3-Oxooctanoyl-[acp] + CO2 + Acyl-carrier protein (R04957, EC 2.3.1.179, 2.3.1.41). Catalysed by 3-oxoacyl-[acyl-carrier-protein] synthase I: AADH33_01575; 3-oxoacyl-[acyl-carrier-protein] synthase II: fabF.
Step 10: 3-Oxooctanoyl-[acp] => (3R)-3-Hydroxyoctanoyl-[acyl-carrier protein]. (3R)-3-Hydroxyoctanoyl-[acyl-carrier protein] + NADP+ <=> 3-Oxooctanoyl-[acp] + NADPH + H+ (R04536, EC 1.1.1.100). Catalysed by 3-oxoacyl-[acyl-carrier protein] reductase: AADH33_05525, fabG.
Step 11: (3R)-3-Hydroxyoctanoyl-[acyl-carrier protein] => trans-Oct-2-enoyl-[acp]. (3R)-3-Hydroxyoctanoyl-[acyl-carrier protein] <=> trans-Oct-2-enoyl-[acp] + H2O (R04537, EC 4.2.1.59). Catalysed by 3-hydroxyacyl-[acyl-carrier-protein] dehydratase: fabZ.
Step 12: trans-Oct-2-enoyl-[acp] => Octanoyl-[acp]. Octanoyl-[acp] + NAD+ <=> trans-Oct-2-enoyl-[acp] + NADH + H+ (R04958, EC 1.3.1.9). Catalysed by enoyl-[acyl-carrier protein] reductase I: AADH33_07165. Alternatively: Octanoyl-[acp] + NADP+ <=> trans-Oct-2-enoyl-[acp] + NADPH + H+ (R04959, EC 1.3.1.10). Catalysed by enoyl-[acyl-carrier protein] reductase I: AADH33_07165.
Step 13: Octanoyl-[acp] + Malonyl-[acyl-carrier protein] => 3-Oxodecanoyl-[acp]. Octanoyl-[acp] + Malonyl-[acyl-carrier protein] <=> 3-Oxodecanoyl-[acp] + CO2 + Acyl-carrier protein (R04960, EC 2.3.1.179, 2.3.1.41). Catalysed by 3-oxoacyl-[acyl-carrier-protein] synthase I: AADH33_01575; 3-oxoacyl-[acyl-carrier-protein] synthase II: fabF.
Step 14: 3-Oxodecanoyl-[acp] => (3R)-3-Hydroxydecanoyl-[acyl-carrier protein]. (3R)-3-Hydroxydecanoyl-[acyl-carrier protein] + NADP+ <=> 3-Oxodecanoyl-[acp] + NADPH (R04534, EC 1.1.1.100). Catalysed by 3-oxoacyl-[acyl-carrier protein] reductase: AADH33_05525, fabG.
Step 15: (3R)-3-Hydroxydecanoyl-[acyl-carrier protein] => trans-Dec-2-enoyl-[acp]. (3R)-3-Hydroxydecanoyl-[acyl-carrier protein] <=> trans-Dec-2-enoyl-[acp] + H2O (R04535, EC 4.2.1.59). Catalysed by 3-hydroxyacyl-[acyl-carrier-protein] dehydratase: fabZ.
Step 16: trans-Dec-2-enoyl-[acp] => Decanoyl-[acp]. Decanoyl-[acp] + NAD+ <=> trans-Dec-2-enoyl-[acp] + NADH + H+ (R04961, EC 1.3.1.9). Catalysed by enoyl-[acyl-carrier protein] reductase I: AADH33_07165. Alternatively: Decanoyl-[acp] + NADP+ <=> trans-Dec-2-enoyl-[acp] + NADPH + H+ (R04962, EC 1.3.1.10). Catalysed by enoyl-[acyl-carrier protein] reductase I: AADH33_07165.
Step 17: Decanoyl-[acp] + Malonyl-[acyl-carrier protein] => 3-Oxododecanoyl-[acp]. Decanoyl-[acp] + Malonyl-[acyl-carrier protein] <=> 3-Oxododecanoyl-[acp] + CO2 + Acyl-carrier protein (R04963, EC 2.3.1.179, 2.3.1.41). Catalysed by 3-oxoacyl-[acyl-carrier-protein] synthase I: AADH33_01575; 3-oxoacyl-[acyl-carrier-protein] synthase II: fabF.
Step 18: 3-Oxododecanoyl-[acp] => (3R)-3-Hydroxydodecanoyl-[acyl-carrier protein]. (3R)-3-Hydroxydodecanoyl-[acyl-carrier protein] + NADP+ <=> 3-Oxododecanoyl-[acp] + NADPH + H+ (R04964, EC 1.1.1.100). Catalysed by 3-oxoacyl-[acyl-carrier protein] reductase: AADH33_05525, fabG.
Step 19: (3R)-3-Hydroxydodecanoyl-[acyl-carrier protein] => trans-Dodec-2-enoyl-[acp]. (3R)-3-Hydroxydodecanoyl-[acyl-carrier protein] <=> trans-Dodec-2-enoyl-[acp] + H2O (R04965, EC 4.2.1.59). Catalysed by 3-hydroxyacyl-[acyl-carrier-protein] dehydratase: fabZ.
Step 20: trans-Dodec-2-enoyl-[acp] => Dodecanoyl-[acyl-carrier protein]. Dodecanoyl-[acyl-carrier protein] + NAD+ <=> trans-Dodec-2-enoyl-[acp] + NADH + H+ (R04724, EC 1.3.1.9). Catalysed by enoyl-[acyl-carrier protein] reductase I: AADH33_07165. Alternatively: Dodecanoyl-[acyl-carrier protein] + NADP+ <=> trans-Dodec-2-enoyl-[acp] + NADPH + H+ (R04725, EC 1.3.1.10). Catalysed by enoyl-[acyl-carrier protein] reductase I: AADH33_07165.
Step 21: Dodecanoyl-[acyl-carrier protein] + Malonyl-[acyl-carrier protein] => 3-Oxotetradecanoyl-[acp]. Dodecanoyl-[acyl-carrier protein] + Malonyl-[acyl-carrier protein] <=> 3-Oxotetradecanoyl-[acp] + CO2 + Acyl-carrier protein (R04726, EC 2.3.1.179, 2.3.1.41). Catalysed by 3-oxoacyl-[acyl-carrier-protein] synthase I: AADH33_01575; 3-oxoacyl-[acyl-carrier-protein] synthase II: fabF.
Step 22: 3-Oxotetradecanoyl-[acp] => (3R)-3-Hydroxytetradecanoyl-[acyl-carrier protein]. (3R)-3-Hydroxytetradecanoyl-[acyl-carrier protein] + NADP+ <=> 3-Oxotetradecanoyl-[acp] + NADPH + H+ (R04566, EC 1.1.1.100). Catalysed by 3-oxoacyl-[acyl-carrier protein] reductase: AADH33_05525, fabG.
Step 23: (3R)-3-Hydroxytetradecanoyl-[acyl-carrier protein] => trans-Tetradec-2-enoyl-[acp]. (3R)-3-Hydroxytetradecanoyl-[acyl-carrier protein] <=> trans-Tetradec-2-enoyl-[acp] + H2O (R04568, EC 4.2.1.59). Catalysed by 3-hydroxyacyl-[acyl-carrier-protein] dehydratase: fabZ.
Step 24: trans-Tetradec-2-enoyl-[acp] => Tetradecanoyl-[acp]. Tetradecanoyl-[acp] + NAD+ <=> trans-Tetradec-2-enoyl-[acp] + NADH + H+ (R04966, EC 1.3.1.9). Catalysed by enoyl-[acyl-carrier protein] reductase I: AADH33_07165. Alternatively: Tetradecanoyl-[acp] + NADP+ <=> trans-Tetradec-2-enoyl-[acp] + NADPH + H+ (R04967, EC 1.3.1.10). Catalysed by enoyl-[acyl-carrier protein] reductase I: AADH33_07165.
Step 25: Tetradecanoyl-[acp] + Malonyl-[acyl-carrier protein] => 3-Oxohexadecanoyl-[acp]. Tetradecanoyl-[acp] + Malonyl-[acyl-carrier protein] <=> 3-Oxohexadecanoyl-[acp] + CO2 + Acyl-carrier protein (R04968, EC 2.3.1.179, 2.3.1.41). Catalysed by 3-oxoacyl-[acyl-carrier-protein] synthase I: AADH33_01575; 3-oxoacyl-[acyl-carrier-protein] synthase II: fabF.
Step 26: 3-Oxohexadecanoyl-[acp] => (3R)-3-Hydroxypalmitoyl-[acyl-carrier protein]. (3R)-3-Hydroxypalmitoyl-[acyl-carrier protein] + NADP+ <=> 3-Oxohexadecanoyl-[acp] + NADPH + H+ (R04543, EC 1.1.1.100). Catalysed by 3-oxoacyl-[acyl-carrier protein] reductase: AADH33_05525, fabG.
Step 27: (3R)-3-Hydroxypalmitoyl-[acyl-carrier protein] => trans-Hexadec-2-enoyl-[acp]. (3R)-3-Hydroxypalmitoyl-[acyl-carrier protein] <=> trans-Hexadec-2-enoyl-[acp] + H2O (R04544, EC 4.2.1.59). Catalysed by 3-hydroxyacyl-[acyl-carrier-protein] dehydratase: fabZ.
Step 28: trans-Hexadec-2-enoyl-[acp] => Hexadecanoyl-[acp]. Hexadecanoyl-[acp] + NAD+ <=> trans-Hexadec-2-enoyl-[acp] + NADH + H+ (R04969, EC 1.3.1.9). Catalysed by enoyl-[acyl-carrier protein] reductase I: AADH33_07165. Alternatively: Hexadecanoyl-[acp] + NADP+ <=> trans-Hexadec-2-enoyl-[acp] + NADPH + H+ (R04970, EC 1.3.1.10). Catalysed by enoyl-[acyl-carrier protein] reductase I: AADH33_07165.

[beta-Oxidation (module M00087, complete in this genome)]
Step 1: Palmitoyl-CoA => trans-Hexadec-2-enoyl-CoA. Palmitoyl-CoA + FAD <=> trans-Hexadec-2-enoyl-CoA + FADH2 (R01279, EC 1.3.8.7, 1.3.99.-). Catalysed by acyl-CoA dehydrogenase: AADH33_06110; acyl-CoA dehydrogenase: AADH33_01920.
Step 2: trans-Hexadec-2-enoyl-CoA <=> (S)-3-Hydroxyhexadecanoyl-CoA. (S)-3-Hydroxyhexadecanoyl-CoA <=> trans-Hexadec-2-enoyl-CoA + H2O (R04738, EC 4.2.1.17). Catalysed by 3-hydroxyacyl-CoA dehydrogenase / enoyl-CoA hydratase / 3-hydroxybutyryl-CoA epimerase: AADH33_08230; 3-hydroxyacyl-CoA dehydrogenase / enoyl-CoA hydratase / 3-hydroxybutyryl-CoA epimerase / enoyl-CoA isomerase: fadB (AADH33_01400).
Step 3: (S)-3-Hydroxyhexadecanoyl-CoA <=> 3-Oxopalmitoyl-CoA. (S)-3-Hydroxyhexadecanoyl-CoA + NAD+ <=> 3-Oxopalmitoyl-CoA + NADH + H+ (R04737, EC 1.1.1.35). Catalysed by 3-hydroxyacyl-CoA dehydrogenase / enoyl-CoA hydratase / 3-hydroxybutyryl-CoA epimerase: AADH33_08230; 3-hydroxyacyl-CoA dehydrogenase / enoyl-CoA hydratase / 3-hydroxybutyryl-CoA epimerase / enoyl-CoA isomerase: fadB.
Step 4: 3-Oxopalmitoyl-CoA <=> Tetradecanoyl-CoA + Acetyl-CoA. Tetradecanoyl-CoA + Acetyl-CoA <=> CoA + 3-Oxopalmitoyl-CoA (R03991, EC 2.3.1.16). Catalysed by acetyl-CoA acyltransferase: fadA (AADH33_01405).
Step 5: Tetradecanoyl-CoA => trans-Tetradec-2-enoyl-CoA. Tetradecanoyl-CoA + FAD <=> trans-Tetradec-2-enoyl-CoA + FADH2 (R03990, EC 1.3.8.7, 1.3.99.-). Catalysed by acyl-CoA dehydrogenase: AADH33_06110; acyl-CoA dehydrogenase: AADH33_01920.
Step 6: trans-Tetradec-2-enoyl-CoA <=> (S)-3-Hydroxytetradecanoyl-CoA. (S)-3-Hydroxytetradecanoyl-CoA <=> trans-Tetradec-2-enoyl-CoA + H2O (R04740, EC 4.2.1.17). Catalysed by 3-hydroxyacyl-CoA dehydrogenase / enoyl-CoA hydratase / 3-hydroxybutyryl-CoA epimerase: AADH33_08230; 3-hydroxyacyl-CoA dehydrogenase / enoyl-CoA hydratase / 3-hydroxybutyryl-CoA epimerase / enoyl-CoA isomerase: fadB.
Step 7: (S)-3-Hydroxytetradecanoyl-CoA <=> 3-Oxotetradecanoyl-CoA. (S)-3-Hydroxytetradecanoyl-CoA + NAD+ <=> 3-Oxotetradecanoyl-CoA + NADH (R04739, EC 1.1.1.35). Catalysed by 3-hydroxyacyl-CoA dehydrogenase / enoyl-CoA hydratase / 3-hydroxybutyryl-CoA epimerase: AADH33_08230; 3-hydroxyacyl-CoA dehydrogenase / enoyl-CoA hydratase / 3-hydroxybutyryl-CoA epimerase / enoyl-CoA isomerase: fadB.
Step 8: 3-Oxotetradecanoyl-CoA <=> Lauroyl-CoA + Acetyl-CoA. Lauroyl-CoA + Acetyl-CoA <=> CoA + 3-Oxotetradecanoyl-CoA (R03858, EC 2.3.1.16). Catalysed by acetyl-CoA acyltransferase: fadA.
Step 9: Lauroyl-CoA => 2-trans-Dodecenoyl-CoA. Lauroyl-CoA + FAD <=> 2-trans-Dodecenoyl-CoA + FADH2 (R03857, EC 1.3.8.7, 1.3.99.-). Catalysed by acyl-CoA dehydrogenase: AADH33_06110; acyl-CoA dehydrogenase: AADH33_01920.
Step 10: 2-trans-Dodecenoyl-CoA <=> (S)-3-Hydroxydodecanoyl-CoA. (S)-3-Hydroxydodecanoyl-CoA <=> 2-trans-Dodecenoyl-CoA + H2O (R04170, EC 4.2.1.17). Catalysed by 3-hydroxyacyl-CoA dehydrogenase / enoyl-CoA hydratase / 3-hydroxybutyryl-CoA epimerase: AADH33_08230; 3-hydroxyacyl-CoA dehydrogenase / enoyl-CoA hydratase / 3-hydroxybutyryl-CoA epimerase / enoyl-CoA isomerase: fadB.
Step 11: (S)-3-Hydroxydodecanoyl-CoA <=> 3-Oxododecanoyl-CoA. (S)-3-Hydroxydodecanoyl-CoA + NAD+ <=> 3-Oxododecanoyl-CoA + NADH + H+ (R04741, EC 1.1.1.35). Catalysed by 3-hydroxyacyl-CoA dehydrogenase / enoyl-CoA hydratase / 3-hydroxybutyryl-CoA epimerase: AADH33_08230; 3-hydroxyacyl-CoA dehydrogenase / enoyl-CoA hydratase / 3-hydroxybutyryl-CoA epimerase / enoyl-CoA isomerase: fadB.
Step 12: 3-Oxododecanoyl-CoA <=> Decanoyl-CoA + Acetyl-CoA. Decanoyl-CoA + Acetyl-CoA <=> CoA + 3-Oxododecanoyl-CoA (R04742, EC 2.3.1.16). Catalysed by acetyl-CoA acyltransferase: fadA.
Step 13: Decanoyl-CoA => trans-Dec-2-enoyl-CoA. Decanoyl-CoA + FAD <=> trans-Dec-2-enoyl-CoA + FADH2 (R04754, EC 1.3.8.7, 1.3.99.-). Catalysed by acyl-CoA dehydrogenase: AADH33_06110; acyl-CoA dehydrogenase: AADH33_01920.
Step 14: trans-Dec-2-enoyl-CoA <=> (S)-Hydroxydecanoyl-CoA. (S)-Hydroxydecanoyl-CoA <=> trans-Dec-2-enoyl-CoA + H2O (R04744, EC 4.2.1.17). Catalysed by 3-hydroxyacyl-CoA dehydrogenase / enoyl-CoA hydratase / 3-hydroxybutyryl-CoA epimerase: AADH33_08230; 3-hydroxyacyl-CoA dehydrogenase / enoyl-CoA hydratase / 3-hydroxybutyryl-CoA epimerase / enoyl-CoA isomerase: fadB.
Step 15: (S)-Hydroxydecanoyl-CoA <=> 3-Oxodecanoyl-CoA. Reaction R04743. No gene is listed for this step.
Step 16: 3-Oxodecanoyl-CoA <=> Octanoyl-CoA + Acetyl-CoA. Octanoyl-CoA + Acetyl-CoA <=> CoA + 3-Oxodecanoyl-CoA (R03778, EC 2.3.1.16). Catalysed by acetyl-CoA acyltransferase: fadA.
Step 17: Octanoyl-CoA => trans-Oct-2-enoyl-CoA. Octanoyl-CoA + FAD <=> trans-Oct-2-enoyl-CoA + FADH2 (R03777, EC 1.3.8.7, 1.3.99.-). Catalysed by acyl-CoA dehydrogenase: AADH33_06110; acyl-CoA dehydrogenase: AADH33_01920.
Step 18: trans-Oct-2-enoyl-CoA <=> (S)-3-Hydroxyoctanoyl-CoA. (S)-3-Hydroxyoctanoyl-CoA <=> trans-Oct-2-enoyl-CoA + H2O (R04746, EC 4.2.1.17). Catalysed by 3-hydroxyacyl-CoA dehydrogenase / enoyl-CoA hydratase / 3-hydroxybutyryl-CoA epimerase: AADH33_08230; 3-hydroxyacyl-CoA dehydrogenase / enoyl-CoA hydratase / 3-hydroxybutyryl-CoA epimerase / enoyl-CoA isomerase: fadB.
Step 19: (S)-3-Hydroxyoctanoyl-CoA <=> 3-Oxooctanoyl-CoA. (S)-3-Hydroxyoctanoyl-CoA + NAD+ <=> 3-Oxooctanoyl-CoA + NADH + H+ (R04745, EC 1.1.1.35). Catalysed by 3-hydroxyacyl-CoA dehydrogenase / enoyl-CoA hydratase / 3-hydroxybutyryl-CoA epimerase: AADH33_08230; 3-hydroxyacyl-CoA dehydrogenase / enoyl-CoA hydratase / 3-hydroxybutyryl-CoA epimerase / enoyl-CoA isomerase: fadB.
Step 20: 3-Oxooctanoyl-CoA <=> Hexanoyl-CoA + Acetyl-CoA. Hexanoyl-CoA + Acetyl-CoA <=> CoA + 3-Oxooctanoyl-CoA (R04747, EC 2.3.1.16). Catalysed by acetyl-CoA acyltransferase: fadA.
Step 21: Hexanoyl-CoA => trans-Hex-2-enoyl-CoA. Hexanoyl-CoA + FAD <=> trans-Hex-2-enoyl-CoA + FADH2 (R04751, EC 1.3.8.7, 1.3.99.-). Catalysed by acyl-CoA dehydrogenase: AADH33_06110; acyl-CoA dehydrogenase: AADH33_01920.
Step 22: trans-Hex-2-enoyl-CoA <=> (S)-Hydroxyhexanoyl-CoA. (S)-Hydroxyhexanoyl-CoA <=> trans-Hex-2-enoyl-CoA + H2O (R04749, EC 4.2.1.17). Catalysed by 3-hydroxyacyl-CoA dehydrogenase / enoyl-CoA hydratase / 3-hydroxybutyryl-CoA epimerase: AADH33_08230; 3-hydroxyacyl-CoA dehydrogenase / enoyl-CoA hydratase / 3-hydroxybutyryl-CoA epimerase / enoyl-CoA isomerase: fadB.
Step 23: (S)-Hydroxyhexanoyl-CoA <=> 3-Oxohexanoyl-CoA. (S)-Hydroxyhexanoyl-CoA + NAD+ <=> 3-Oxohexanoyl-CoA + NADH + H+ (R04748, EC 1.1.1.35). Catalysed by 3-hydroxyacyl-CoA dehydrogenase / enoyl-CoA hydratase / 3-hydroxybutyryl-CoA epimerase: AADH33_08230; 3-hydroxyacyl-CoA dehydrogenase / enoyl-CoA hydratase / 3-hydroxybutyryl-CoA epimerase / enoyl-CoA isomerase: fadB.
Step 24: 3-Oxohexanoyl-CoA <=> Butanoyl-CoA + Acetyl-CoA. Acetyl-CoA + Butanoyl-CoA <=> CoA + 3-Oxohexanoyl-CoA (R01177, EC 2.3.1.16, 2.3.1.9). Catalysed by acetyl-CoA C-acetyltransferase: AADH33_05520, AADH33_11415; acetyl-CoA acyltransferase: fadA.
Step 25: Butanoyl-CoA <=> Crotonoyl-CoA. Butanoyl-CoA + FAD <=> FADH2 + Crotonoyl-CoA (R01175, EC 1.3.8.7, 1.3.99.-). Catalysed by acyl-CoA dehydrogenase: AADH33_06110; acyl-CoA dehydrogenase: AADH33_01920.
Step 26: Crotonoyl-CoA <=> (S)-3-Hydroxybutanoyl-CoA. (S)-3-Hydroxybutanoyl-CoA <=> Crotonoyl-CoA + H2O (R03026, EC 4.2.1.17). Catalysed by 3-hydroxyacyl-CoA dehydrogenase / enoyl-CoA hydratase / 3-hydroxybutyryl-CoA epimerase: AADH33_08230; 3-hydroxyacyl-CoA dehydrogenase / enoyl-CoA hydratase / 3-hydroxybutyryl-CoA epimerase / enoyl-CoA isomerase: fadB.
Step 27: (S)-3-Hydroxybutanoyl-CoA <=> Acetoacetyl-CoA. (S)-3-Hydroxybutanoyl-CoA + NAD+ <=> Acetoacetyl-CoA + NADH + H+ (R01975, EC 1.1.1.35). Catalysed by 3-hydroxyacyl-CoA dehydrogenase / enoyl-CoA hydratase / 3-hydroxybutyryl-CoA epimerase: AADH33_08230; 3-hydroxyacyl-CoA dehydrogenase / enoyl-CoA hydratase / 3-hydroxybutyryl-CoA epimerase / enoyl-CoA isomerase: fadB.
Step 28: Acetoacetyl-CoA <=> Acetyl-CoA. 2 Acetyl-CoA <=> CoA + Acetoacetyl-CoA (R00238, EC 2.3.1.16, 2.3.1.9). Catalysed by acetyl-CoA C-acetyltransferase: AADH33_05520, AADH33_11415; acetyl-CoA acyltransferase: fadA.

[Fatty acid biosynthesis, initiation (module M00082, partly present)]
Step 1: Acetyl-CoA => Malonyl-CoA. ATP + Acetyl-CoA + HCO3- <=> ADP + Orthophosphate + Malonyl-CoA (R00742, EC 6.4.1.2). Catalysed by acetyl-CoA carboxylase, biotin carboxylase subunit: accC (AADH33_06005); acetyl-CoA carboxylase carboxyl transferase subunit alpha: AADH33_12000; acetyl-CoA carboxylase carboxyl transferase subunit beta: accD (AADH33_10270); acetyl-CoA carboxylase biotin carboxyl carrier protein: accB (AADH33_06010).
Step 2: Malonyl-CoA => Malonyl-[acyl-carrier protein]. Malonyl-CoA + Acyl-carrier protein <=> CoA + Malonyl-[acyl-carrier protein] (R01626, EC 2.3.1.39). Catalysed by [acyl-carrier-protein] S-malonyltransferase: fabD (AADH33_10035).
Step 3: From the substrate of step 1: Acetyl-CoA => Acetyl-[acyl-carrier protein]. Reaction R01624. No gene is listed for this step.
Step 4: Acetyl-[acyl-carrier protein] + Malonyl-[acyl-carrier protein] => Acetoacetyl-[acp]. Reaction R04355 (AADH33_01575, fabF), as in step 1 of module M00083.

[Further reactions]
- Hexadecanoic acid => Palmitoyl-CoA. ATP + Hexadecanoic acid + CoA <=> AMP + Palmitoyl-CoA + Diphosphate (R01280, EC 6.2.1.3). Catalysed by long-chain-fatty-acid---CoA ligase: AADH33_01750, AADH33_01755, AADH33_06130, AADH33_06140.
- Hexadecanoyl-[acp] => 3-Oxostearoyl-[acp]. Hexadecanoyl-[acp] + Malonyl-[acyl-carrier protein] <=> 3-Oxostearoyl-[acp] + Acyl-carrier protein + CO2 (R07762, EC 2.3.1.179, 2.3.1.41). Catalysed by 3-oxoacyl-[acyl-carrier-protein] synthase I: AADH33_01575; 3-oxoacyl-[acyl-carrier-protein] synthase II: fabF.
- 3-Oxostearoyl-[acp] => (3R)-3-Hydroxyoctadecanoyl-[acyl-carrier protein]. 3-Oxostearoyl-[acp] + NADPH + H+ <=> (3R)-3-Hydroxyoctadecanoyl-[acyl-carrier protein] + NADP+ (R07763, EC 1.1.1.100). Catalysed by 3-oxoacyl-[acyl-carrier protein] reductase: AADH33_05525, fabG.
- (3R)-3-Hydroxyoctadecanoyl-[acyl-carrier protein] => (2E)-Octadecenoyl-[acp]. (3R)-3-Hydroxyoctadecanoyl-[acyl-carrier protein] <=> (2E)-Octadecenoyl-[acp] + H2O (R07764, EC 2.3.1.-, 4.2.1.-). Catalysed by 3-hydroxyacyl-[acyl-carrier-protein] dehydratase: fabZ.
- (2E)-Octadecenoyl-[acp] => Octadecanoyl-[acyl-carrier protein]. (2E)-Octadecenoyl-[acp] + NADH + H+ <=> Octadecanoyl-[acyl-carrier protein] + NAD+ (R07765, EC 1.3.1.9). Catalysed by enoyl-[acyl-carrier protein] reductase I: AADH33_07165.
- Links Stearoyl-CoA and Oleoyl-CoA. Stearoyl-CoA + 2 Ferrocytochrome b5 + Oxygen + 2 H+ <=> Oleoyl-CoA + 2 Ferricytochrome b5 + 2 H2O (R02222, EC 1.14.19.1). Catalysed by stearoyl-CoA desaturase (Delta-9 desaturase): AADH33_07845.

[Modules complete in this genome]
- beta-Oxidation, acyl-CoA synthesis (M00086)
- Fatty acid biosynthesis, elongation (M00083)
- beta-Oxidation (M00087)
